One subsystem of KBase model GCF_000199675.1, a genome-scale metabolic model of Anaerolinea thermophila UNI-1: 16 reactions and 3 genes.
The model file names no subsystems; reactions are grouped by the subsystem or pathway that their identifiers have in BiGG, VMH, KEGG or MetaCyc, so a group may be only a fragment of its pathway.

reaction | equation | compartment | EC | gene rule | PMID
(R)-3-Hydroxytetradecanoly-[acyl-carrier-protein]:UDP-N-acetyl-glucosamine 3-O-(3-hydroxytetradecanoyl)transferase | UDP-N-acetylglucosamine + H+ + HMA → UDP-3-O-(beta-hydroxymyristoyl)-N-acetylglucosamine + ACP | cytosol | 2.3.1.129 | - | -
UDP-3-O-[(3R)-3-hydroxymyristoyl]-N-acetylglucosamine amidohydrolase | H2O + UDP-3-O-(beta-hydroxymyristoyl)-N-acetylglucosamine → Acetate + UDP-3-O-(beta-hydroxymyristoyl)-D-glucosamine | cytosol | 3.5.1.108 | - | -
(3R)-3-hydroxymyristoyl-[acyl-carrier protein]:UDP-3-O-[(3R)-3-hydroxymyristoyl]-alpha-D-glucosamine N-acetyltransferase | UDP-3-O-(beta-hydroxymyristoyl)-D-glucosamine + HMA → UDP-2,3-bis(3-hydroxytetradecanoyl)glucosamine + ACP | cytosol | 2.3.1.191 | - | -
UDP-2,3-bis(3-hydroxytetradecanoyl)glucosamine:2,3-bis-(3-hydroxytetradecanoyl)-alpha-D-glucosaminyl-1-phosphate 2,3-bis(3-hydroxytetradecanoyl)-glucosaminyltransferase | UDP-2,3-bis(3-hydroxytetradecanoyl)glucosamine + Lipid X → UDP + Lipid A disaccharide | cytosol | 2.4.1.182 | - | -
ATP:2,3,2',3'-tetrakis(3-hydroxytetradecanoyl)-D-glucosaminyl-beta-D-1,6-glucosaminyl-alpha-phosphate 4-O'-phosphotransferase | ATP + Lipid A disaccharide → ADP + H+ + Lipid IV(A) | cytosol | 2.7.1.130 | - | -
CMP-3-deoxy-D-manno-oct-2-ulosonate:lipid IVA 3-deoxy-D-manno-oct-2-ulosonate transferase | CMP-KDO + Lipid IV(A) → CMP + H+ + KDO-lipid IV(A) | cytosol | 2.4.99.12 | - | -
CMP-3-deoxy-D-manno-oct-2-ulosonate:(KDO)-lipid IVA 3-deoxy-D-manno-oct-2-ulosonate transferase | CMP-KDO + KDO-lipid IV(A) → CMP + H+ + kdo2-lipid iva | cytosol | 2.4.99.13 | - | -
Endotoxin Synthesis (lauroyl transferase) | kdo2-lipid iva + Dodecanoyl-ACP → Lauroyl-KDO2-lipid IV(A) + ACP | cytosol | 2.3.1.-, 2.3.1.241 | ANT_RS13550 | -
Endotoxin Synthesis (myristoyl transferase) | Lauroyl-KDO2-lipid IV(A) + Myristoyl-ACP → kdo2-lipid a + ACP | cytosol | 2.3.1.- | - | -
UDP-2,3-bis[(3R)-3-hydroxymyristoyl]-alpha-D-glucosamine 2,3-bis[(3R)-3-hydroxymyristoyl]-beta-D-glucosaminyl 1-phosphate phosphohydrolase | H2O + UDP-2,3-bis(3-hydroxytetradecanoyl)glucosamine → 2 H+ + UMP + Lipid X | cytosol | 3.6.1.54 | - | -
CTP:3-deoxy-D-manno-octulosonate cytidylyltransferase | CTP + KDO → PPi + H+ + CMP-KDO | cytosol | 2.7.7.38 | - | -
D-glycero-beta-D-manno-heptose-7-phosphate aldose-ketose-isomerase | Sedoheptulose7-phosphate → D-Glycero-D-manno-heptose7-phosphate | cytosol | 5.3.1.28 | - | -
ATP:D-glycero-beta-D-manno-heptose 7-phosphate 1-phosphotransferase | ATP + D-Glycero-D-manno-heptose7-phosphate → ADP + H+ + D-Glycero-D-manno-heptose1-7-bisphosphate | cytosol | 2.7.1.167 | - | -
D-glycero-beta-D-manno-heptose 1,7-bisphosphate 7-phosphohydrolase | H2O + D-Glycero-D-manno-heptose1-7-bisphosphate → Phosphate + D-Glycero-D-manno-heptose1-phosphate | cytosol | 3.1.3.82 | ANT_RS10000 and ANT_RS07915 | -
ATP:D-glycero-beta-D-manno-heptose 1-phosphate adenylyltransferase | ATP + D-Glycero-D-manno-heptose1-phosphate → PPi + ADP-D-glycero-D-manno-heptose | cytosol | 2.7.7.70 | - | -
ADP-D-glycero-D-manno-heptose 6-epimerase | ADP-D-glycero-D-manno-heptose → ADP-L-glycero-D-manno-heptose | cytosol | 5.1.3.20 | - | -

Genes: ANT_RS10000, ANT_RS07915, ANT_RS13550

Subsystem: Lipopolysaccharide biosynthesis